Transport, Nuclear in an organism or community that the file does not name
Subsystem of NAW_salarecon (opencobra/COBRA.tutorials), a genome-scale metabolic model of an organism or community that the file does not name. It holds 5 reactions.
The model file names no subsystems; reactions are grouped by the subsystem or pathway that their identifiers have in BiGG, VMH, KEGG or MetaCyc, so a group may be only a fragment of its pathway.

1. DATP diffusion in nucleus
   DATP [cytosol] <-> DATP [nucleus]
   MetaNetX MNXR1453, MNXR97176

2. DCTP diffusion in nucleus
   DCTP [cytosol] <-> DCTP [nucleus]
   MetaNetX MNXR1477, MNXR97205

3. DGTP diffusion in nucleus
   DGTP [cytosol] <-> DGTP [nucleus]
   MetaNetX MNXR1530, MNXR97328

4. DTTP diffusion in nucleus
   DTTP [cytosol] <-> DTTP [nucleus]
   MetaNetX MNXR1649, MNXR97810

5. Transport reaction
   Diphosphate [cytosol] <-> Diphosphate [nucleus]
   MetaNetX MNXR103112, MNXR4392